1703345.0 (lanl/friendlyNets): Glyoxylate and dicarboxylate metabolism
Organism: Niastella vici
9 reactions and 7 genes.
The model file names no subsystems; reactions are grouped by the subsystem or pathway that their identifiers have in BiGG, VMH, KEGG or MetaCyc, so a group may be only a fragment of its pathway.

1. (R)-Glycerate:NAD+ oxidoreductase (rxn01280_c0), EC 1.1.1.60
   Glycerate + NAD <=> Tartronate semialdehyde + NADH + H+  (cytosol)
   Genes: WP_081155323.1 or WP_081148111.1

2. hydroxypyruvate aldose-ketose-isomerase (rxn01015_c0), EC 5.3.1.22
   Hydroxypyruvate <=> Tartronate semialdehyde  (cytosol)
   Genes: WP_081145090.1

3. (R)-Glycerate:NADP+ oxidoreductase (rxn01281_c0), EC 1.1.1.60
   NADP + Glycerate <=> NADPH + H+ + Tartronate semialdehyde  (cytosol)
   Genes: WP_081155323.1 or WP_081148111.1

4. hydrogen-peroxide:hydrogen-peroxide oxidoreductase (rxn00006_c0), EC 1.11.1.21, 1.11.1.6
   2 H2O + O2 => 2 H2O2  (cytosol)
   Genes: WP_081152517.1

5. 4-hydroxy-2-oxoglutarate glyoxylate-lyase (pyruvate-forming) (rxn00328_c0), EC 4.1.3.16, 4.1.3.42
   4-Hydroxy-2-oxoglutarate <=> Pyruvate + Glyoxalate  (cytosol)
   Genes: WP_081146956.1 and WP_081146956.1

6. glyoxylate carboxy-lyase (dimerizing; tartronate-semialdehyde-forming) (rxn00010_c0), EC 4.1.1.47
   2 Glyoxalate + H+ => CO2 + Tartronate semialdehyde  (cytosol)

7. 10-Formyltetrahydrofolate amidohydrolase (rxn00691_c0), EC 3.5.1.10
   H2O + 10-Formyltetrahydrofolate => Formate + H+ + Tetrahydrofolate  (cytosol)
   Genes: WP_081155253.1

8. Formate:NAD+ oxidoreductase (rxn00371_c0), EC 1.17.1.9, 1.2.1.2
   NAD + Formate => NADH + CO2  (cytosol)
   Genes: WP_081148204.1

9. Glycolate:NAD+ oxidoreductase (rxn00512_c0), EC 1.1.1.26, 1.1.1.29, 1.1.99.14
   Glycolate + NAD => NADH + Glyoxalate + H+  (cytosol)

Genes: WP_081155323.1, WP_081148111.1, WP_081145090.1, WP_081152517.1, WP_081146956.1, WP_081155253.1, WP_081148204.1